One subsystem of Path2Models BMID000000141013, a genome-scale metabolic model of Yersinia pestis bv. Antiqua (strain Antiqua): 26 reactions and 31 genes.
The model assigns no subsystems; reactions are grouped by the KEGG pathway of their KEGG reaction, so a group may be only a fragment of its pathway. Arrows are two-way because the pipeline did not curate directions.

- H(+) + hydrogen peroxide + Iminoaspartate ⇌ dioxygen + L-aspartate(1-) in the intracellular. L-aspartate:oxygen oxidoreductase (EC 1.4.3.16), encoded by YPA_2444 or MetaCyc_GHZU_2498_MONOMER.
- H(+) + H(+) + Iminoaspartate + NADPH ⇌ L-aspartate(1-) + NADP(+) in the intracellular. L-aspartate:NADP+ oxidoreductase (deaminating) (EC 1.4.1.21), encoded by YPA_2444.
- H(+) + H(+) + NADH(2-) + Iminoaspartate ⇌ L-aspartate(1-) + NAD(+) in the intracellular. L-aspartate:NAD+ oxidoreductase (deaminating) (EC 1.4.1.21), encoded by YPA_2444.
- H2O + ATP + deamido-NAD(2-) + L-glutamine zwitterion ⇌ H(+) + diphosphate(3-) + AMP + NAD(+) + L-glutamate in the intracellular. Deamido-NAD+:L-glutamine amido-ligase (AMP-forming) (EC 6.3.1.5, 6.3.5.1), encoded by YPA_2352 or MetaCyc_GHZU_2406_MONOMER.
- H2O + NAD(+) ⇌ 2 H(+) + AMP + beta-nicotinamide D-ribonucleotide in the intracellular. NAD+ phosphohydrolase (EC 3.6.1.22, 3.6.1.9, 6.5.1.2), encoded by YPA_3609 or MetaCyc_GHZU_3695_MONOMER.
- H(+) + ATP + beta-nicotinamide D-ribonucleotide ⇌ diphosphate(3-) + NAD(+) in the intracellular. ATP:nicotinamide-nucleotide adenylyltransferase (EC 2.7.7.1, 2.7.7.18), encoded by YPA_2490 or MetaCyc_GHZU_3932_MONOMER.
- H(+) + NADP(+) + ADP ⇌ ATP + NAD(+) in the intracellular. ATP:NAD+ 2'-phosphotransferase (EC 2.7.1.23), encoded by YPA_0584 or YPA_0108 or YPA_1651 or YPA_1652 or MetaCyc_GHZU_614_MONOMER.
- NADPH + NAD(+) ⇌ NADH(2-) + NADP(+) in the intracellular. NADPH:NAD+ oxidoreductase (EC 1.6.1.1, 1.6.1.2), encoded by YPA_0108 or YPA_1651 or YPA_1652 or YPA_0584 or MetaCyc_GHZU_116_MONOMER or MetaCyc_GHZU_1699_MONOMER or MetaCyc_GHZU_1700_MONOMER.
- 2 H(+) + 2 NADH(2-) + dioxygen + 4-(6-hydroxypyridin-3-yl)-4-oxobutanoate ⇌ 4-oxobutanoate + H2O + 2 NAD(+) + pyridine-2,5-diol in the intracellular. 6-hydroxy-3-succinoylpyridine hydrolase (EC 1.14.13.163, 3.7.1.-), no gene assigned.
- H(+) + N-formylmaleamate ⇌ dioxygen + pyridine-2,5-diol in the intracellular. 2,5-dihydroxypyridine:oxygen 5,6-oxidoreductase (EC 1.13.11.9), no gene assigned.
- H(+) + diphosphate(3-) + AMP + NAD(+) ⇌ NH4(+) + ATP + deamido-NAD(2-) in the intracellular. deamido-NAD+:ammonia ligase (AMP-forming) (EC 6.3.1.5, 6.3.5.1), encoded by YPA_2352 or MetaCyc_GHZU_2406_MONOMER.
- H2O + deamido-NAD(2-) ⇌ 2 H(+) + AMP + nicotinate beta-D-ribonucleotide in the intracellular. Deamino-NAD+ nucleotidohydrolase (EC 3.6.1.22, 3.6.1.9), encoded by YPA_3609.
- 2 H(+) + 5-phosphoribosyl diphosphate + quinolinate(2-) ⇌ diphosphate(3-) + CO(2) + nicotinate beta-D-ribonucleotide in the intracellular. Nicotinate-nucleotide:pyrophosphate phosphoribosyltransferase (carboxylating) (EC 2.4.2.19), encoded by YPA_2926 or MetaCyc_GHZU_2992_MONOMER.
- nicotinate beta-D-ribonucleotide + H2O ⇌ beta-D-ribosylnicotinate + phosphate in the intracellular. Nicotinate D-ribonucleotide phosphohydrolase (EC 3.1.3.5), encoded by YPA_2050 or YPA_2586 or YPA_2785.
- H(+) + nicotinate + alpha-D-ribose 1-phosphate(2-) ⇌ beta-D-ribosylnicotinate + phosphate in the intracellular. Nicotinate D-ribonucleoside:orthophosphate ribosyltransferase (EC 2.4.2.1), encoded by YPA_3844.
- H(+) + nicotinate beta-D-ribonucleotide + ATP ⇌ diphosphate(3-) + deamido-NAD(2-) in the intracellular. ATP:nicotinamide-nucleotide adenylyltransferase (EC 2.7.7.1, 2.7.7.18), encoded by YPA_2490 or MetaCyc_GHZU_2549_MONOMER.
- H(+) + nicotinate + 5-phosphoribosyl diphosphate ⇌ diphosphate(3-) + nicotinate beta-D-ribonucleotide in the intracellular. Nicotinate D-ribonucleotide:diphosphate phosphoribosyltransferase (EC 2.4.2.11), encoded by YPA_0708 or MetaCyc_GHZU_741_MONOMER.
- H2O + nicotinamide ⇌ NH4(+) + nicotinate in the intracellular. Nicotinamide amidohydrolase (EC 3.5.1.19), encoded by YPA_1517 or MetaCyc_GHZU_1565_MONOMER.
- H2O + maleamate ⇌ maleate(2-) + NH4(+) in the intracellular. maleamate amidohydrolase (EC 3.5.1.107), no gene assigned.
- fumarate(2-) ⇌ maleate(2-) in the intracellular. Maleate cis-trans-isomerase (EC 5.2.1.1), no gene assigned.
- H2O + NADP(+) ⇌ NAD(+) + phosphate in the intracellular. NADP+ 2'-phosphohydrolase (EC 3.1.3.-), no gene assigned.
- H2O + beta-nicotinamide D-ribonucleotide ⇌ beta-nicotinamide D-riboside + phosphate in the intracellular. Nicotinamide ribonucleotide phosphohydrolase (EC 3.1.3.5), encoded by YPA_2050 or YPA_2586 or YPA_2785 or MetaCyc_GHZU_2646_MONOMER or MetaCyc_GHZU_1692_MONOMER.
- H(+) + nicotinamide + alpha-D-ribose 1-phosphate(2-) ⇌ beta-nicotinamide D-riboside + phosphate in the intracellular. N-Ribosylnicotinamide:orthophosphate ribosyltransferase (EC 2.4.2.1), encoded by YPA_3844.
- H(+) + beta-nicotinamide D-ribonucleotide + ADP ⇌ beta-nicotinamide D-riboside + ATP in the intracellular. ATP:N-ribosylnicotinamide 5'-phosphotransferase (EC 2.7.1.22), encoded by MetaCyc_GHZU_3932_MONOMER.
- Iminoaspartate + glycerone phosphate ⇌ 2 H2O + quinolinate(2-) + phosphate in the intracellular. glycerone phosphate:iminosuccinate alkyltransferase (cyclizing) (EC 2.5.1.72), encoded by YPA_0605 or MetaCyc_GHZU_638_MONOMER.
- H2O + N-formylmaleamate ⇌ H(+) + formate + maleamate in the intracellular. N-formylmaleamic acid amidohydrolase (EC 3.5.1.106), no gene assigned.

Subsystem: Nicotinate and nicotinamide metabolism